GCF_019131515.1 (pascalaldo/bigg_models_data): Transport of unknown mechanism
Organism: an organism or community that the file does not name
5 reactions.
The model file names no subsystems; reactions are grouped by the subsystem or pathway that their identifiers have in BiGG, VMH, KEGG or MetaCyc, so a group may be only a fragment of its pathway.

reaction | equation | compartment | EC | gene rule | PMID
DH23t | 2,3-Dihydroxybenzoate [cytosol] + H+ [cytosol] -> 2,3-dihydroxybenzoate [extracellular space] | several | - | - | -
Boundary reactions, cytosol, both ways: Biotin.
Boundary reactions, extracellular space, leaves the system: Hydroxylamine.
Boundary reactions, extracellular space, both ways: Thiamin; Trimethylamine.